. (ModelSEED/MicrobiomeNotebooks): Streptomycin biosynthesis
Organism: an organism or community that the file does not name
8 reactions and 17 genes.
The model file names no subsystems; reactions are grouped by the subsystem or pathway that their identifiers have in BiGG, VMH, KEGG or MetaCyc, so a group may be only a fragment of its pathway.

1. dTTP:alpha-D-glucose-1-phosphate thymidylyltransferase, EC 2.7.7.24
   Glucose-1-phosphate + TTP -> PPi + dTDPglucose  (cytosol)
   Genes: LIDFCI_08420 or LIDFCI_12980

2. dTDPglucose 4,6-hydro-lyase, EC 4.2.1.46
   dTDPglucose -> H2O + dTDP-4-oxo-6-deoxy-D-glucose  (cytosol)
   Genes: LIDFCI_03530 or LIDFCI_08405 or LIDFCI_12985

3. dTDP-4-dehydro-6-deoxy-D-glucose 3,5-epimerase, EC 5.1.3.13
   dTDP-4-oxo-6-deoxy-D-glucose <-> dTDP-4-oxo-L-rhamnose  (cytosol)
   Genes: LIDFCI_07915 or LIDFCI_08415

4. dTDP-6-deoxy-L-mannose:NADP+ 4-oxidoreductase, EC 1.1.1.133
   NADP + dTDP-rhamnose <-> NADPH + H+ + dTDP-4-oxo-L-rhamnose  (cytosol)
   Genes: LIDFCI_08410 or LIDFCI_08530 or LIDFCI_12160

5. ATP:D-glucose 6-phosphotransferase, EC 2.7.1.1, 2.7.1.2
   ATP + D-Glucose <-> ADP + H+ + D-glucose-6-phosphate  (cytosol)
   Genes: LIDFCI_21355 or LIDFCI_21740

6. 1D-myo-inositol-3-phosphate lyase (isomerizing), EC 5.5.1.4
   D-glucose-6-phosphate <-> Inositol 3-phosphate  (cytosol)
   Genes: LIDFCI_11345

7. 1D-myo-Inositol 3-phosphate phosphohydrolase, EC 3.1.3.25
   H2O + Inositol 3-phosphate -> Phosphate + L-Inositol  (cytosol)
   Genes: LIDFCI_20130

8. myo-Inositol:NAD+ 2-oxidoreductase, EC 1.1.1.18
   NAD + L-Inositol <-> NADH + H+ + 2-Inosose  (cytosol)
   Genes: LIDFCI_16150 or LIDFCI_23015 or LIDFCI_23020

Genes: LIDFCI_07915, LIDFCI_08415, LIDFCI_03530, LIDFCI_08405, LIDFCI_12985, LIDFCI_16150, LIDFCI_23015, LIDFCI_23020, LIDFCI_08420, LIDFCI_12980, LIDFCI_20130, LIDFCI_11345, LIDFCI_21355, LIDFCI_21740, LIDFCI_08410, LIDFCI_08530, LIDFCI_12160